Bordetella_SEED_model (cristalzucsd/Achromobacter_xylosoxidans): Histidine metabolism
Organism: Achromobacter
19 reactions and 33 genes.
The model file names no subsystems; reactions are grouped by the subsystem or pathway that their identifiers have in BiGG, VMH, KEGG or MetaCyc, so a group may be only a fragment of its pathway.

reaction | equation | compartment | EC | gene rule | PMID
rxn02320_c0: 5-Amino-2-oxopentanoate:2-oxoglutarate aminotransferase | 2-Oxoglutarate + L-histidinol-phosphate <-> L-Glutamate + imidazole acetol-phosphate | cytosol_0 | 2.6.1.9 | fig|222.273.peg.1560 and (fig|222.273.peg.219 or fig|222.273.peg.2106) | -
rxn00375_c0: N-Formyl-L-glutamate amidohydrolase | H2O + N-Formyl-L-glutamate <-> L-Glutamate + Formate | cytosol_0 | 3.5.1.68 | fig|222.273.peg.2454 | -
rxn01639_c0: N-Formimino-L-glutamate formiminohydrolase | L-Glutamate + Formamide -> H2O + N-Formimino-L-glutamate | cytosol_0 | 3.5.3.8 | fig|222.273.peg.2693 or fig|222.273.peg.1095 | -
rxn01641_c0: 5-Formiminotetrahydrofolate:L-glutamate N-formiminotransferase | L-Glutamate + 5-Formiminotetrahydrofolate <-> Tetrahydrofolate + N-Formimino-L-glutamate | cytosol_0 | 2.1.2.5 | fig|222.273.peg.5716 | -
rxn00376_c0: N-Formyl-L-aspartate amidohydrolase | H2O + N-Formyl-L-aspartate <-> L-Aspartate + Formate | cytosol_0 | 3.5.1.15, 3.5.1.8 | fig|222.273.peg.5956 | -
rxn00789_c0: 1 5 phospho D ribosyl ATP diphosphate phospho alpha D ribosyl transferase | ATP + PRPP -> PPi + H+ + Phosphoribosyl-ATP | cytosol_0 | 2.4.2.17 | unknown gene and fig|222.273.peg.2111 | -
rxn02834_c0: Phosphoribosyl-ATP pyrophosphohydrolase | H2O + Phosphoribosyl-ATP -> PPi + 2 H+ + Phosphoribosyl-AMP | cytosol_0 | 3.6.1.31 | fig|222.273.peg.214 and fig|222.273.peg.213 | -
rxn02835_c0: 1-(5-phospho-D-ribosyl)-AMP 1,6-hydrolase | H2O + Phosphoribosyl-AMP <-> phosphoribosylformiminoaicar-phosphate | cytosol_0 | 3.5.4.19 | (fig|222.273.peg.213 and fig|222.273.peg.214) or (fig|222.273.peg.823 or fig|222.273.peg.2814) | -
rxn03175_c0: N 5 Phospho D ribosylformimino 5 amino 1 5 phospho D ribosyl 4 imidazolecarboxamide ketol isomerase | H+ + phosphoribosylformiminoaicar-phosphate <-> phosphoribulosylformimino-AICAR-phosphate | cytosol_0 | 5.3.1.16 | fig|222.273.peg.216 | -
rxn03135_c0: Imidazole-glycerol-3-phosphate synthase | L-Glutamine + phosphoribulosylformimino-AICAR-phosphate -> L-Glutamate + 2 H+ + D-erythro-imidazol-glycerol-phosphate + AICAR | cytosol_0 | 2.4.2.-, 4.1.3.-, 4.3.2.10 | (fig|222.273.peg.215 and unknown gene) or fig|222.273.peg.3381 | -
rxn02473_c0: D-erythro-1-(Imidazol-4-yl)glycerol 3-phosphate hydro-lyase | D-erythro-imidazol-glycerol-phosphate -> H2O + imidazole acetol-phosphate | cytosol_0 | 4.2.1.19 | fig|222.273.peg.218 | -
rxn02160_c0: L-Histidinol-phosphate phosphohydrolase | H2O + L-histidinol-phosphate -> Phosphate + L-Histidinol | cytosol_0 | 3.1.3.15 | fig|222.273.peg.6045 or fig|222.273.peg.963 | -
rxn02159_c0: L-Histidinol:NAD+ oxidoreductase | NAD + L-Histidinol <-> NADH + H+ + L-Histidinal | cytosol_0 | 1.1.1.23 | fig|222.273.peg.220 or fig|222.273.peg.220 | -
rxn00863_c0: L-Histidinal:NAD+ oxidoreductase | H2O + NAD + L-Histidinal -> NADH + 2 H+ + L-Histidine | cytosol_0 | 1.1.1.23 | fig|222.273.peg.220 or fig|222.273.peg.220 | -
rxn00867_c0: L histidine ammonia lyase urocanate forming | L-Histidine -> NH3 + Urocanate | cytosol_0 | 4.3.1.3 | fig|222.273.peg.320 | -
rxn02085_c0: 4,5-Dihydro-4-oxo-5-imidazolepropanoate hydro-lyase | H+ + 4-Imidazolone-5-propanoate <-> H2O + Urocanate | cytosol_0 | 4.2.1.49 | fig|222.273.peg.318 | -
rxn00866_c0: L histidine carboxy lyase histamine forming | H+ + L-Histidine <-> CO2 + Histamine | cytosol_0 | 4.1.1.22, 4.1.1.28 | fig|222.273.peg.5599 | -
rxn01642_c0: 4-imidazolone-5-propanoate amidohydrolase | H2O + H+ + 4-Imidazolone-5-propanoate -> N-Formimino-L-glutamate | cytosol_0 | 3.5.2.7 | fig|222.273.peg.322 or fig|222.273.peg.3131 | -
rxn02853_c0: Imidazole acetaldehyde:NAD+ oxidoreductase | H2O + NAD + Imidazole acetaldehyde -> NADH + 2 H+ + 4-Imidazoleacetate | cytosol_0 | 1.2.1.3 | fig|222.273.peg.394 or fig|222.273.peg.2482 or fig|222.273.peg.395 or fig|222.273.peg.2184 or fig|222.273.peg.345 or fig|222.273.peg.5480 or fig|222.273.peg.393 or fig|222.273.peg.6043 | -